Pathway: Biotin metabolism - Acinetobacter baumannii ZW85-1
KEGG pathway abaz00780
Organism: Acinetobacter baumannii ZW85-1 (Prokaryotes > Bacteria > other Gammaproteobacteria > Acinetobacter)
Projected from a reference pathway through KEGG orthologs, so not all of it need apply to this organism.
Class: Metabolism > Metabolism of cofactors and vitamins

## Pimeloyl-ACP biosynthesis, BioC-BioH pathway, malonyl-ACP => pimeloyl-ACP (module M00572, complete in this genome)
1) Malonyl-[acyl-carrier protein] => Malonyl-[acp] methyl ester. S-Adenosyl-L-methionine + Malonyl-[acyl-carrier protein] <=> S-Adenosyl-L-homocysteine + Malonyl-[acp] methyl ester (R09543, EC 2.1.1.197). Catalysed by malonyl-CoA O-methyltransferase: P795_13650.
2) Malonyl-[acp] methyl ester => 3-Ketoglutaryl-[acp] methyl ester. Malonyl-[acp] methyl ester + Malonyl-[acyl-carrier protein] <=> 3-Ketoglutaryl-[acp] methyl ester + CO2 + Acyl-carrier protein (R10115, EC 2.3.1.41). Catalysed by 3-oxoacyl-[acyl-carrier-protein] synthase I: P795_13455, P795_16805.
3) 3-Ketoglutaryl-[acp] methyl ester => 3-Hydroxyglutaryl-[acp] methyl ester. 3-Ketoglutaryl-[acp] methyl ester + NADPH + H+ <=> 3-Hydroxyglutaryl-[acp] methyl ester + NADP+ (R10116, EC 1.1.1.100). Catalysed by 3-oxoacyl-[acyl-carrier protein] reductase: P795_10160, P795_13600, P795_6690, P795_7500.
4) 3-Hydroxyglutaryl-[acp] methyl ester => Enoylglutaryl-[acp] methyl ester. 3-Hydroxyglutaryl-[acp] methyl ester <=> Enoylglutaryl-[acp] methyl ester + H2O (R10117, EC 4.2.1.59). Catalysed by 3-hydroxyacyl-[acyl-carrier-protein] dehydratase: P795_7030.
5) Enoylglutaryl-[acp] methyl ester => Glutaryl-[acp] methyl ester. Enoylglutaryl-[acp] methyl ester + NADPH + H+ <=> Glutaryl-[acp] methyl ester + NADP+ (R10118, EC 1.3.1.10). Catalysed by enoyl-[acyl-carrier protein] reductase I: P795_14720.
6) Glutaryl-[acp] methyl ester => 3-Ketopimeloyl-[acp] methyl ester. Glutaryl-[acp] methyl ester + Malonyl-[acyl-carrier protein] <=> 3-Ketopimeloyl-[acp] methyl ester + CO2 + Acyl-carrier protein (R10119, EC 2.3.1.41). Catalysed by 3-oxoacyl-[acyl-carrier-protein] synthase I: P795_13455, P795_16805.
7) 3-Ketopimeloyl-[acp] methyl ester => 3-Hydroxypimeloyl-[acp] methyl ester. 3-Ketopimeloyl-[acp] methyl ester + NADPH + H+ <=> 3-Hydroxypimeloyl-[acp] methyl ester + NADP+ (R10120, EC 1.1.1.100). Catalysed by 3-oxoacyl-[acyl-carrier protein] reductase: P795_10160, P795_13600, P795_6690, P795_7500.
8) 3-Hydroxypimeloyl-[acp] methyl ester => Enoylpimeloyl-[acp] methyl ester. 3-Hydroxypimeloyl-[acp] methyl ester <=> Enoylpimeloyl-[acp] methyl ester + H2O (R10121, EC 4.2.1.59). Catalysed by 3-hydroxyacyl-[acyl-carrier-protein] dehydratase: P795_7030.
9) Enoylpimeloyl-[acp] methyl ester => Pimeloyl-[acyl-carrier protein] methyl ester. Enoylpimeloyl-[acp] methyl ester + NADPH + H+ <=> Pimeloyl-[acyl-carrier protein] methyl ester + NADP+ (R10122, EC 1.3.1.10). Catalysed by enoyl-[acyl-carrier protein] reductase I: P795_14720.
10) Pimeloyl-[acyl-carrier protein] methyl ester => Pimeloyl-[acyl-carrier protein]. Pimeloyl-[acyl-carrier protein] methyl ester + H2O <=> Pimeloyl-[acyl-carrier protein] + Methanol (R09725, EC 3.1.1.85). Catalysed by pimeloyl-[acyl-carrier protein] methyl ester esterase: P795_13665.

## Biotin biosynthesis, pimeloyl-ACP/CoA => biotin (module M00123, complete in this genome)
1) Pimeloyl-[acyl-carrier protein] => 8-Amino-7-oxononanoate. Pimeloyl-[acyl-carrier protein] + L-Alanine <=> 8-Amino-7-oxononanoate + Acyl-carrier protein + CO2 (R10124, EC 2.3.1.47). Catalysed by 8-amino-7-oxononanoate synthase: P795_13655.
2) New starting compound: Pimeloyl-CoA => 8-Amino-7-oxononanoate. Pimeloyl-CoA + L-Alanine <=> 8-Amino-7-oxononanoate + CoA + CO2 (R03210, EC 2.3.1.47). Catalysed by 8-amino-7-oxononanoate synthase: P795_13655.
3) 8-Amino-7-oxononanoate => 7,8-Diaminononanoate. S-Adenosyl-L-methionine + 8-Amino-7-oxononanoate <=> S-Adenosyl-4-methylthio-2-oxobutanoate + 7,8-Diaminononanoate (R03231, EC 2.6.1.62). Catalysed by adenosylmethionine---8-amino-7-oxononanoate aminotransferase: P795_13660.
4) 7,8-Diaminononanoate => Dethiobiotin. ATP + 7,8-Diaminononanoate + CO2 <=> ADP + Orthophosphate + Dethiobiotin (R03182, EC 6.3.3.3). Catalysed by dethiobiotin synthetase: P795_13645.
5) Dethiobiotin => Biotin. Dethiobiotin + Sulfur donor + 2 S-Adenosyl-L-methionine + 2 e- + 2 H+ <=> Biotin + 2 L-Methionine + 2 5'-Deoxyadenosine (R01078, EC 2.8.1.6). Catalysed by biotin synthase: P795_9630.

## Further reactions
- 8-Amino-7-(carboxyamino)nonanoate => Dethiobiotin. 8-Amino-7-(carboxyamino)nonanoate + ATP <=> Dethiobiotin + ADP + Orthophosphate (R12934, EC 6.3.3.3). Catalysed by dethiobiotin synthetase: P795_13645.
- Biotin => Biotinyl-5'-AMP. ATP + Biotin <=> Diphosphate + Biotinyl-5'-AMP (R01074, EC 6.3.4.15). Catalysed by BirA family transcriptional regulator, biotin operon repressor / biotin---[acetyl-CoA-carboxylase] ligase: P795_13715.
- Biotinyl-5'-AMP => Holo-[carboxylase]. Biotinyl-5'-AMP + Apo-[carboxylase] <=> AMP + Holo-[carboxylase] (R05145, EC 6.3.4.15). Catalysed by BirA family transcriptional regulator, biotin operon repressor / biotin---[acetyl-CoA-carboxylase] ligase: P795_13715.

## Modules complete in this genome
- Biotin biosynthesis, pimeloyl-ACP/CoA => biotin (M00123)
- Pimeloyl-ACP biosynthesis, BioC-BioH pathway, malonyl-ACP => pimeloyl-ACP (M00572)
